One subsystem of Model Exported from COBRA Toolbox (CarolinSchulte/Rlv3481-lifestyles), a genome-scale metabolic model of an organism or community that the file does not name: 3 reactions and 3 genes.

reaction | equation | compartment | EC | gene rule | PMID
cytidylate kinase - CMP | ATP + CMP => ADP + CDP | cytosol_0 | 2.7.4.14 | RL_RS00570 | -
nucleoside diphosphate kinase: CDP | ATP + CDP => ADP + CTP | cytosol_0 | 2.7.4.6 | RL_RS08190 | -
adenylate kinase (GTP) | ADP + GDP => AMP + GTP | cytosol_0 | 2.7.4.10 | RL_RS09350 | -

Genes: RL_RS00570, RL_RS08190, RL_RS09350

Subsystem: Pyrimidine metabolism